Lactobacillus paracasei subsp. paracasei Lpp120 (Tjmoutinho/Lactobacillus): Galactose metabolism
Organism: Lacticaseibacillus paracasei subsp. paracasei Lpp120
16 reactions and 24 genes.
The model file names no subsystems; reactions are grouped by the subsystem or pathway that their identifiers have in BiGG, VMH, KEGG or MetaCyc, so a group may be only a fragment of its pathway.

reaction | equation | compartment | EC | gene rule | PMID
D-Galactonate hydro-lyase | D-Galactonate => H2O + 2-Dehydro-3-deoxy-D-galactonate | cytosol | 4.2.1.6 | (1256223_._3_._peg_._1416 or 1256223_._3_._peg_._1417) or (1256223_._3_._peg_._1416 or 1256223_._3_._peg_._1417) | -
UDPglucose 4-epimerase | UDP-glucose <=> UDP-galactose | cytosol | 5.1.3.2 | 1256223_._3_._peg_._1842 or 1256223_._3_._peg_._483 | -
UDP-D-galactopyranose furanomutase | UDP-galactose <=> UDP-D-galacto-1,4-furanose | cytosol | 5.4.99.9 | 1256223_._3_._peg_._2371 | -
UTP:alpha-D-galactose-1-phosphate uridylyltransferase | UTP + D-Galactose 1-phosphate <=> PPi + UDP-galactose | cytosol | 2.7.7.10 | 1256223_._3_._peg_._1841 | -
D-Galactose 6-phosphate ketol-isomerase | 6-Phospho-D-galactose <=> D-Tagatose 6-phosphate | cytosol | 5.3.1.26 | 1256223_._3_._peg_._75 or 1256223_._3_._peg_._74 | -
UTP:D-Tagatose 6-phosphate 1-phosphotransferase | UTP + D-Tagatose 6-phosphate <=> UDP + H+ + D-Tagatose 1,6-biphosphate | cytosol | 2.7.1.11 | 1256223_._3_._peg_._276 | -
CTP:D-Tagatose 6-phosphate 1-phosphotransferase | CTP + D-Tagatose 6-phosphate <=> H+ + CDP + D-Tagatose 1,6-biphosphate | cytosol | 2.7.1.11 | 1256223_._3_._peg_._276 | -
ATP:D-tagatose-6-phosphate 1-phosphotransferase | ATP + D-Tagatose 6-phosphate <=> ADP + H+ + D-Tagatose 1,6-biphosphate | cytosol | 2.7.1.11, 2.7.1.144, 2.7.1.56 | ((1256223_._3_._peg_._2641 or 1256223_._3_._peg_._72) and 1256223_._3_._peg_._2114) or 1256223_._3_._peg_._2128 or 1256223_._3_._peg_._276 or 1256223_._3_._peg_._1843 | -
ITP:D-Tagatose 6-phosphate 1-phosphotransferase | ITP + D-Tagatose 6-phosphate <=> H+ + IDP + D-Tagatose 1,6-biphosphate | cytosol | 2.7.1.11 | 1256223_._3_._peg_._276 | -
D-tagatose 1,6-bisphosphate D-glyceraldehyde-3-phosphate-lyase (glycerone-phosphate-forming) | D-Tagatose 1,6-biphosphate <=> Glycerone-phosphate + Glyceraldehyde3-phosphate | cytosol | 4.1.2.40 | 1256223_._3_._peg_._2779 or 1256223_._3_._peg_._73 | -
a-galactosidase (stachyose) | H2O + Stachyose => Galactose + Melitose | cytosol | 3.2.1.22 | 1256223_._3_._peg_._1650 or 1256223_._3_._peg_._2271 | -
melibiose galactohydrolase | H2O + Melibiose <=> D-Glucose + Galactose | cytosol | 3.2.1.22 | 1256223_._3_._peg_._1650 or 1256223_._3_._peg_._2271 | -
ATP:D-galactose 1-phosphotransferase | ATP + Galactose <=> ADP + H+ + D-Galactose 1-phosphate | cytosol | 2.7.1.6 | 1256223_._3_._peg_._1843 | -
Raffinose galactohydrolase | H2O + Melitose => Sucrose + Galactose | cytosol | 3.2.1.22 | 1256223_._3_._peg_._1650 or 1256223_._3_._peg_._2271 | -
sucrose glucohydrolase | H2O + Sucrose => D-Glucose + D-Fructose | cytosol | 3.2.1.10, 3.2.1.20, 3.2.1.48 | (1256223_._3_._peg_._1148 or 1256223_._3_._peg_._1201 or 1256223_._3_._peg_._2331) or (1256223_._3_._peg_._1133 or 1256223_._3_._peg_._1134) or 1256223_._3_._peg_._651 | -
rxn03838 | H2O + Manninotriose => Galactose + Melibiose | cytosol | 3.2.1.22 | 1256223_._3_._peg_._1650 or 1256223_._3_._peg_._2271 | -